Mergem of CHO translated to metanetx (mergem v1.1.0) (natJimenez/eukaryo_methods): putrescine degradation III
Organism: an organism or community that the file does not name
4 reactions and 24 genes.

1. putrescine N-acetyltransferase
   acetyl-CoA + putrescine → N-acetylputrescine + coenzyme A + H+  (cytosol)
   Genes: gp_EGV__NINE____TWO____FOUR____FOUR____EIGHT______FOUR____SIX______ONE__ or gp_EGW__ONE____ONE____THREE____THREE____SEVEN______FOUR____SIX______ONE__

2. N-acetylputrescine oxidase
   N-acetylputrescine + H2O + dioxygen → 4-acetamidobutanal + ammonium + hydrogen peroxide  (cytosol)
   Genes: gp_EGV__NINE____SEVEN____ZERO____NINE____TWO______FOUR____SIX______ONE__ or gp_EGW__ONE____FOUR____SEVEN____TWO____FIVE______FOUR____SIX______ONE__ or gp_EGV__NINE____SEVEN____ZERO____NINE____ONE______FOUR____SIX______ONE__

3. aldehyde dehydrogenase (NAD+)
   4-acetamidobutanal + H2O + NAD+ → 4-acetamidobutanoate + NADH + 2 H+  (cytosol)
   Genes: gp_EGV__NINE____SEVEN____SEVEN____ZERO____ONE______FOUR____SIX______ONE__ or gp_EGW__ONE____FOUR____TWO____THREE____NINE______FOUR____SIX______ONE__ or gp_EGV__NINE____TWO____NINE____ONE____ONE______FOUR____SIX______ONE__ or gp_EGW__ZERO____TWO____FIVE____ONE____SEVEN______FOUR____SIX______ONE__ or gp_EGW__ZERO____FIVE____EIGHT____FIVE____EIGHT______FOUR____SIX______ONE__ or gp_EGV__NINE____THREE____EIGHT____FOUR____THREE______FOUR____SIX______ONE__ or gp_EGV__NINE____TWO____NINE____TWO____THREE______FOUR____SIX______ONE__ or gp_EGW__ZERO____SIX____FIVE____FIVE____SIX______FOUR____SIX______ONE__ or gp_EGW__ZERO____ONE____TWO____EIGHT____SIX______FOUR____SIX______ONE__ or gp_EGW__ONE____TWO____FOUR____THREE____NINE______FOUR____SIX______ONE__ or gp_EGW__ZERO____ONE____TWO____EIGHT____FIVE______FOUR____SIX______ONE__ or gp_EGW__ZERO____FOUR____ZERO____ZERO____FOUR______FOUR____SIX______ONE__ or gp_EGW__ZERO____SEVEN____FOUR____THREE____ONE______FOUR____SIX______ONE__ or gp_EGW__ONE____TWO____THREE____SIX____FOUR______FOUR____SIX______ONE__ or gp_EGW__ONE____FOUR____TWO____EIGHT____TWO______FOUR____SIX______ONE__ or gp_EGV__NINE____NINE____EIGHT____NINE____FIVE______FOUR____SIX______ONE__ or gp_EGV__NINE____ONE____NINE____FOUR____NINE______FOUR____SIX______ONE__ or gp_EGW__ZERO____TWO____FIVE____ONE____SIX______FOUR____SIX______ONE__ or gp_EGW__ZERO____SEVEN____NINE____ONE____SIX______FOUR____SIX______ONE__

4. RXN-36
   4-acetamidobutanoate + H2O → 4-aminobutanoate + acetate  (cytosol)

Genes: gp_EGV__NINE____SEVEN____SEVEN____ZERO____ONE______FOUR____SIX______ONE__, gp_EGW__ONE____FOUR____TWO____THREE____NINE______FOUR____SIX______ONE__, gp_EGV__NINE____TWO____NINE____ONE____ONE______FOUR____SIX______ONE__, gp_EGW__ZERO____TWO____FIVE____ONE____SEVEN______FOUR____SIX______ONE__, gp_EGW__ZERO____FIVE____EIGHT____FIVE____EIGHT______FOUR____SIX______ONE__, gp_EGV__NINE____THREE____EIGHT____FOUR____THREE______FOUR____SIX______ONE__, gp_EGV__NINE____TWO____NINE____TWO____THREE______FOUR____SIX______ONE__, gp_EGW__ZERO____SIX____FIVE____FIVE____SIX______FOUR____SIX______ONE__, gp_EGW__ZERO____ONE____TWO____EIGHT____SIX______FOUR____SIX______ONE__, gp_EGW__ONE____TWO____FOUR____THREE____NINE______FOUR____SIX______ONE__, gp_EGW__ZERO____ONE____TWO____EIGHT____FIVE______FOUR____SIX______ONE__, gp_EGW__ZERO____FOUR____ZERO____ZERO____FOUR______FOUR____SIX______ONE__, gp_EGW__ZERO____SEVEN____FOUR____THREE____ONE______FOUR____SIX______ONE__, gp_EGW__ONE____TWO____THREE____SIX____FOUR______FOUR____SIX______ONE__, gp_EGW__ONE____FOUR____TWO____EIGHT____TWO______FOUR____SIX______ONE__, gp_EGV__NINE____NINE____EIGHT____NINE____FIVE______FOUR____SIX______ONE__, gp_EGV__NINE____ONE____NINE____FOUR____NINE______FOUR____SIX______ONE__, gp_EGW__ZERO____TWO____FIVE____ONE____SIX______FOUR____SIX______ONE__, gp_EGW__ZERO____SEVEN____NINE____ONE____SIX______FOUR____SIX______ONE__, gp_EGV__NINE____TWO____FOUR____FOUR____EIGHT______FOUR____SIX______ONE__, gp_EGW__ONE____ONE____THREE____THREE____SEVEN______FOUR____SIX______ONE__, gp_EGV__NINE____SEVEN____ZERO____NINE____TWO______FOUR____SIX______ONE__, gp_EGW__ONE____FOUR____SEVEN____TWO____FIVE______FOUR____SIX______ONE__, gp_EGV__NINE____SEVEN____ZERO____NINE____ONE______FOUR____SIX______ONE__